MetaCyc:L-phenylalanine biosynthesis II in an organism or community that the file does not name
Subsystem of Model Exported from COBRA Toolbox (emilpaulitz/PCM), a genome-scale metabolic model of an organism or community that the file does not name. It holds 4 reactions and 4 genes.

1. Chorismate pyruvatemutase, EC 5.4.99.5
   Chorismate <-> Prephenate  (chloroplast)

2. L-arogenate:2-oxoglutarate aminotransferase, EC 2.6.1.57, 2.6.1.78
   Oxaloacetate + Arogenate <-> Aspartate + Prephenate  (chloroplast)
   Genes: KIW84_071423
   Note: Imported from aragem model, gpr from Uniprot

3. AGN dehydratase, EC 4.2.1.91
   H+, proton + Arogenate -> H2O, water + CO2, carbon dioxide + Phenylalanine  (chloroplast)
   Genes: KIW84_057164 or KIW84_074494 or lcl_JAMSHJ010000005.1_prot_KAI5412388.1_10181
   KEGG R00691

4. L-arogenate hydro-lyase (decarboxylating; L-phenylalanine-forming), EC 4.2.1.51, 4.2.1.91
   H+, proton + Arogenate -> H2O, water + CO2, carbon dioxide + Phenylalanine  (chloroplast)
   Genes: KIW84_057164 or KIW84_074494 or lcl_JAMSHJ010000005.1_prot_KAI5412388.1_10181
   Note: Evidence and GPR from Uniprot or BRENDA

Genes: KIW84_057164, KIW84_074494, lcl_JAMSHJ010000005.1_prot_KAI5412388.1_10181, KIW84_071423